One subsystem of KBase model GCF_000341395.1, a genome-scale metabolic model of Desulfocapsa sulfexigens DSM 10523: 11 reactions and 19 genes.
The model file names no subsystems; reactions are grouped by the subsystem or pathway that their identifiers have in BiGG, VMH, KEGG or MetaCyc, so a group may be only a fragment of its pathway.

reaction | equation | compartment | EC | gene rule | PMID
UDP-N-acetylmuramate:NADP+ oxidoreductase | NADP + UDP-MurNAc <=> NADPH + H+ + UDP-N-acetylglucosamine enolpyruvate | cytosol | 1.1.1.158, 1.3.1.98 | UWK_RS17280 | -
Phosphoenolpyruvate:UDP-N-acetyl-D-glucosamine 1-carboxyvinyl-transferase | UDP-N-acetylglucosamine + Phosphoenolpyruvate <=> Phosphate + UDP-N-acetylglucosamine enolpyruvate | cytosol | 2.5.1.7 | UWK_RS12415 | -
chitobiose N-acetylglucosaminohydrolase | H2O + Chitobiose => 2 N-Acetyl-D-glucosamine | cytosol | 3.2.1.52 | UWK_RS17140 | -
Acetyl-CoA:D-glucosamine-1-phosphate N-acetyltransferase | Acetyl-CoA + D-Glucosamine1-phosphate => CoA + H+ + N-Acetyl-D-glucosamine1-phosphate | cytosol | 2.3.1.157 | UWK_RS09430 and UWK_RS01905 | -
UTP:N-acetyl-alpha-D-glucosamine-1-phosphate uridylyltransferase | UTP + N-Acetyl-D-glucosamine1-phosphate <=> PPi + UDP-N-acetylglucosamine | cytosol | 2.7.7.23 | UWK_RS01905 and UWK_RS09430 | -
UDP-N-acetyl-D-glucosamine 2-epimerase | H2O + UDP-N-acetylglucosamine => UDP + N-Acetyl-D-mannosamine | cytosol | 3.2.1.183, 5.1.3.14 | UWK_RS08915 and UWK_RS11975 and UWK_RS15480 and UWK_RS12050 | -
phosphoenolpyruvate:N-acetyl-D-mannosamine C-(1-carboxyvinyl)transferase (phosphate-hydrolysing, 2-carboxy-2-oxoethyl-forming) | H2O + Phosphoenolpyruvate + N-Acetyl-D-mannosamine => Phosphate + Neu5Ac | cytosol | 2.5.1.56, 4.1.3.19 | UWK_RS15485 and UWK_RS12045 and UWK_RS12015 | -
CTP:N-acetylneuraminate cytidylyltransferase | CTP + Neu5Ac => PPi + H+ + CMP-N-acetylneuraminate | cytosol | 2.7.7.43 | UWK_RS12145 and UWK_RS15475 and UWK_RS11990 | -
UDP-N-acetyl-D-glucosamine 4-epimerase | UDP-N-acetylglucosamine <=> UDP-N-acetyl-D-galactosamine | cytosol | 5.1.3.2, 5.1.3.7 | UWK_RS16850 and UWK_RS09015 and UWK_RS02405 | -
UDP-N-acetyl-D-glucosamine 2-epimerase | UDP-N-acetylglucosamine <=> UDP-N-acetyl-D-mannosamine | cytosol | 5.1.3.14 | UWK_RS08915 and UWK_RS11975 and UWK_RS15480 and UWK_RS12050 | -
D-Glucosamine 1-phosphate 1,6-phosphomutase | D-Glucosamine1-phosphate <=> D-Glucosamine phosphate | cytosol | 5.4.2.10 | UWK_RS11180 | -

Subsystem: Amino sugar and nucleotide sugar metabolism